Carbon metabolism - Hahella sp. KA22
KEGG pathway hahe01200
Organism: Hahella sp. KA22 (Prokaryotes > Bacteria > other Gammaproteobacteria > Hahella)
The steps and any description are KEGG's general ones. This genome's genes are matched to them by orthology.
Only part of this genome's gene assignments is listed here.
Class: Pathway map

[Glycolysis (Embden-Meyerhof pathway), glucose => pyruvate (module M00001, complete in this genome)]
1) alpha-D-Glucose => alpha-D-Glucose 6-phosphate. ATP + alpha-D-Glucose <=> ADP + alpha-D-Glucose 6-phosphate (R01786, EC 2.7.1.2). Catalysed by glucokinase: ENC22_01805.
2) alpha-D-Glucose 6-phosphate <=> D-Fructose 6-phosphate (R13199, EC 5.3.1.9). Catalysed by glucose-6-phosphate isomerase: ENC22_27105.
3) D-Fructose 6-phosphate => D-Fructose 1,6-bisphosphate. ATP + D-Fructose 6-phosphate <=> ADP + D-Fructose 1,6-bisphosphate (R00756, EC 2.7.1.11). Catalysed by ATP-dependent phosphofructokinase / diphosphate-dependent phosphofructokinase: ENC22_04950.
4) D-Fructose 1,6-bisphosphate <=> Glycerone phosphate + D-Glyceraldehyde 3-phosphate (R01068, EC 4.1.2.13). Catalysed by fructose-bisphosphate aldolase, class II: ENC22_22875.
5) Glycerone phosphate <=> D-Glyceraldehyde 3-phosphate. D-Glyceraldehyde 3-phosphate <=> Glycerone phosphate (R01015, EC 5.3.1.1). Catalysed by triosephosphate isomerase (TIM): ENC22_24595.
6) D-Glyceraldehyde 3-phosphate <=> 3-Phospho-D-glyceroyl phosphate. D-Glyceraldehyde 3-phosphate + Orthophosphate + NAD+ <=> 3-Phospho-D-glyceroyl phosphate + NADH + H+ (R01061, EC 1.2.1.12). Catalysed by glyceraldehyde 3-phosphate dehydrogenase (phosphorylating): gap (ENC22_01285), gap (ENC22_01795), ENC22_18190.
7) 3-Phospho-D-glyceroyl phosphate <=> 3-Phospho-D-glycerate. ATP + 3-Phospho-D-glycerate <=> ADP + 3-Phospho-D-glyceroyl phosphate (R01512, EC 2.7.2.3). Catalysed by phosphoglycerate kinase: ENC22_22880.
8) 3-Phospho-D-glycerate <=> 2-Phospho-D-glycerate. 2-Phospho-D-glycerate <=> 3-Phospho-D-glycerate (R01518, EC 5.4.2.11, 5.4.2.12). Catalysed by 2,3-bisphosphoglycerate-independent phosphoglycerate mutase: ENC22_23710; 2,3-bisphosphoglycerate-dependent phosphoglycerate mutase: ENC22_15055.
9) 2-Phospho-D-glycerate <=> Phosphoenolpyruvate. 2-Phospho-D-glycerate <=> Phosphoenolpyruvate + H2O (R00658, EC 4.2.1.11). Catalysed by enolase 1/2/3: ENC22_21450.
10) Phosphoenolpyruvate => Pyruvate. ATP + Pyruvate <=> ADP + Phosphoenolpyruvate (R00200, EC 2.7.1.40). Catalysed by pyruvate kinase: pyk (ENC22_01790).

[Methylcitrate cycle (module M00982, complete in this genome)]
1) Oxaloacetate + Propanoyl-CoA <=> 2-Methylcitrate. Reaction R00931.
2) 2-Methylcitrate => 2-Methyl-trans-aconitate. Reaction R11263.
3) 2-Methyl-trans-aconitate => (Z)-But-2-ene-1,2,3-tricarboxylate. Reaction R11264.
  Alternative to steps 2-3: 2-Methylcitrate => (Z)-But-2-ene-1,2,3-tricarboxylate. 2-Methylcitrate <=> (Z)-But-2-ene-1,2,3-tricarboxylate + H2O (R04424, EC 4.2.1.79). Catalysed by 2-methylcitrate dehydratase: prpD (ENC22_18065).
4) (Z)-But-2-ene-1,2,3-tricarboxylate <=> (2S,3R)-3-Hydroxybutane-1,2,3-tricarboxylate. (2S,3R)-3-Hydroxybutane-1,2,3-tricarboxylate <=> (Z)-But-2-ene-1,2,3-tricarboxylate + H2O (R04425, EC 4.2.1.99). Catalysed by aconitate hydratase 2 / 2-methylisocitrate dehydratase: acnB (ENC22_10170); aconitate hydratase A / 2-methylisocitrate dehydratase: acnA (ENC22_29895).
5) (2S,3R)-3-Hydroxybutane-1,2,3-tricarboxylate <=> Succinate. (2S,3R)-3-Hydroxybutane-1,2,3-tricarboxylate <=> Pyruvate + Succinate (R00409, EC 4.1.3.30). Catalysed by isocitrate/methylisocitrate lyase: aceA (ENC22_10545); methylisocitrate lyase: prpB (ENC22_18075).
6) Succinate <=> Fumarate. Quinone + Succinate <=> Hydroquinone + Fumarate (R02164, EC 1.3.5.1). Catalysed by succinate dehydrogenase iron-sulfur subunit: ENC22_09120; succinate dehydrogenase cytochrome b subunit: sdhC (ENC22_09105); succinate dehydrogenase membrane anchor subunit: sdhD (ENC22_09110).
7) Fumarate <=> (S)-Malate. (S)-Malate <=> Fumarate + H2O (R01082, EC 4.2.1.2). Catalysed by fumarate hydratase, class II: ENC22_00085.
8) (S)-Malate => Oxaloacetate. (S)-Malate + NAD+ <=> Oxaloacetate + NADH + H+ (R00342, EC 1.1.1.37). Catalysed by malate dehydrogenase: ENC22_20935. Alternatively: (S)-Malate + Quinone <=> Oxaloacetate + Hydroquinone (R00361, EC 1.1.5.4). Catalysed by malate dehydrogenase (quinone): mqo (ENC22_12005).

[Pentose phosphate pathway, non-oxidative phase, fructose-6P => ribose-5P (module M00007, complete in this genome)]
1) D-Fructose 6-phosphate + D-Glyceraldehyde 3-phosphate <=> D-Erythrose 4-phosphate + D-Xylulose 5-phosphate (R01067, EC 2.2.1.1). Catalysed by transketolase: tkt (ENC22_22890).
2) D-Erythrose 4-phosphate + D-Fructose 6-phosphate <=> Sedoheptulose 7-phosphate + D-Glyceraldehyde 3-phosphate. Sedoheptulose 7-phosphate + D-Glyceraldehyde 3-phosphate <=> D-Erythrose 4-phosphate + D-Fructose 6-phosphate (R08575, EC 2.2.1.2). Catalysed by transaldolase: tal (ENC22_10685), tal (ENC22_11245).
3) Sedoheptulose 7-phosphate + D-Glyceraldehyde 3-phosphate <=> D-Ribose 5-phosphate + D-Xylulose 5-phosphate (R01641, EC 2.2.1.1). Catalysed by transketolase: tkt.
4) D-Xylulose 5-phosphate <=> D-Ribulose 5-phosphate. D-Ribulose 5-phosphate <=> D-Xylulose 5-phosphate (R01529, EC 5.1.3.1). Catalysed by ribulose-phosphate 3-epimerase: ENC22_26345.
5) D-Ribulose 5-phosphate <=> D-Ribose 5-phosphate. D-Ribose 5-phosphate <=> D-Ribulose 5-phosphate (R01056, EC 5.3.1.6). Catalysed by ribose 5-phosphate isomerase A: rpiA (ENC22_25335).

[Glyoxylate cycle (module M00012, complete in this genome)]
1) Acetyl-CoA + Oxaloacetate <=> Citrate. Citrate + CoA <=> Acetyl-CoA + H2O + Oxaloacetate (R00351, EC 2.3.3.1). Catalysed by citrate synthase: gltA (ENC22_09100), ENC22_11625, ENC22_11630.
2) Citrate => cis-Aconitate. Citrate <=> cis-Aconitate + H2O (R01325, EC 4.2.1.3). Catalysed by aconitate hydratase: acnA; aconitate hydratase 2 / 2-methylisocitrate dehydratase: acnB.
3) cis-Aconitate => Isocitrate. Isocitrate <=> cis-Aconitate + H2O (R01900, EC 4.2.1.3). Catalysed by aconitate hydratase: acnA; aconitate hydratase 2 / 2-methylisocitrate dehydratase: acnB.
4) Isocitrate => Glyoxylate. Isocitrate <=> Succinate + Glyoxylate (R00479, EC 4.1.3.1). Catalysed by isocitrate/methylisocitrate lyase: aceA.
5) Acetyl-CoA + Glyoxylate <=> (S)-Malate. (S)-Malate + CoA <=> Acetyl-CoA + H2O + Glyoxylate (R00472, EC 2.3.3.9). Catalysed by malate synthase: ENC22_22345.
6) (S)-Malate <=> Oxaloacetate. Reaction R00342 (ENC22_20935), as in step 8 of module M00982.

[Entner-Doudoroff pathway, glucose-6P => glyceraldehyde-3P + pyruvate (module M00008, complete in this genome)]
1) beta-D-Glucose 6-phosphate => D-Glucono-1,5-lactone 6-phosphate. beta-D-Glucose 6-phosphate + NADP+ <=> D-Glucono-1,5-lactone 6-phosphate + NADPH + H+ (R02736, EC 1.1.1.363, 1.1.1.49). Catalysed by glucose-6-phosphate 1-dehydrogenase: zwf (ENC22_01610).
2) D-Glucono-1,5-lactone 6-phosphate => 6-Phospho-D-gluconate. D-Glucono-1,5-lactone 6-phosphate + H2O <=> 6-Phospho-D-gluconate (R02035, EC 3.1.1.31). Catalysed by 6-phosphogluconolactonase: pgl (ENC22_01615).
3) 6-Phospho-D-gluconate => 2-Dehydro-3-deoxy-6-phospho-D-gluconate. 6-Phospho-D-gluconate <=> 2-Dehydro-3-deoxy-6-phospho-D-gluconate + H2O (R02036, EC 4.2.1.12). Catalysed by phosphogluconate dehydratase: ENC22_01800.
4) 2-Dehydro-3-deoxy-6-phospho-D-gluconate <=> D-Glyceraldehyde 3-phosphate + Pyruvate (R05605, EC 4.1.2.14). Catalysed by 2-dehydro-3-deoxyphosphogluconate aldolase / (4S)-4-hydroxy-2-oxoglutarate aldolase: ENC22_01620.

[Glycine cleavage system (module M00621, complete in this genome)]
1) Glycine + Lipoylprotein <=> [Protein]-S8-aminomethyldihydrolipoyllysine + CO2 (R03425, EC 1.4.4.2). Catalysed by glycine cleavage system P protein (glycine dehydrogenase): gcvP (ENC22_13095).
2) [Protein]-S8-aminomethyldihydrolipoyllysine + Tetrahydrofolate <=> Dihydrolipoylprotein + 5,10-Methylenetetrahydrofolate + Ammonia (R04125, EC 2.1.2.10). Catalysed by glycine cleavage system T protein (aminomethyltransferase): gcvT (ENC22_13110).
3) Dihydrolipoylprotein => Lipoylprotein. Dihydrolipoylprotein + NAD+ <=> Lipoylprotein + NADH + H+ (R03815, EC 1.8.1.4). Catalysed by dihydrolipoyl dehydrogenase: ENC22_00720, lpdA (ENC22_03580), lpdA (ENC22_09135).
4) From the substrate of step 2: Glycine + Tetrahydrofolate => Ammonia + 5,10-Methylenetetrahydrofolate. Glycine + Tetrahydrofolate + NAD+ <=> 5,10-Methylenetetrahydrofolate + Ammonia + CO2 + NADH + H+ (R01221, EC 1.4.1.27). Catalysed by glycine cleavage system P protein (glycine dehydrogenase): gcvP; dihydrolipoyl dehydrogenase: ENC22_00720, lpdA; glycine cleavage system T protein (aminomethyltransferase): gcvT; glycine cleavage system H protein: gcvH (ENC22_13090), gcvH (ENC22_25790), ENC22_28320.

[Serine biosynthesis, glycerate-3P => serine (module M00020, complete in this genome)]
1) 3-Phospho-D-glycerate => 3-Phosphonooxypyruvate. 3-Phospho-D-glycerate + NAD+ <=> 3-Phosphonooxypyruvate + NADH + H+ (R01513, EC 1.1.1.95). Catalysed by D-3-phosphoglycerate dehydrogenase / 2-oxoglutarate reductase: ENC22_10845, ENC22_22380.
2) 3-Phosphonooxypyruvate => O-Phospho-L-serine. O-Phospho-L-serine + 2-Oxoglutarate <=> 3-Phosphonooxypyruvate + L-Glutamate (R04173, EC 2.6.1.52). Catalysed by phosphoserine aminotransferase: serC (ENC22_07975).
3) O-Phospho-L-serine => L-Serine. O-Phospho-L-serine + H2O <=> L-Serine + Orthophosphate (R00582, EC 3.1.3.3). Catalysed by phosphoserine phosphatase: serB (ENC22_06120); phosphoserine / homoserine phosphotransferase: thrH (ENC22_18290).

[Phosphate acetyltransferase-acetate kinase pathway, acetyl-CoA => acetate (module M00579, complete in this genome)]
1) Acetyl-CoA <=> Acetyl phosphate. Acetyl-CoA + Orthophosphate <=> CoA + Acetyl phosphate (R00230, EC 2.3.1.8). Catalysed by phosphate acetyltransferase: ENC22_19750.
2) Acetyl phosphate <=> Acetate. ATP + Acetate <=> ADP + Acetyl phosphate (R00315, EC 2.7.2.1). Catalysed by acetate kinase: ENC22_19745.

[Reductive pentose phosphate cycle (Calvin cycle) (module M00165, partly present)]
1) CO2 + D-Ribulose 1,5-bisphosphate => 3-Phospho-D-glycerate. Reaction R00024.
2) 3-Phospho-D-glycerate <=> 3-Phospho-D-glyceroyl phosphate. Reaction R01512 (ENC22_22880), as in step 7 of module M00001.
3) 3-Phospho-D-glyceroyl phosphate <=> D-Glyceraldehyde 3-phosphate. Reaction R01061 (gap, ENC22_18190), as in step 6 of module M00001.
4) D-Glyceraldehyde 3-phosphate <=> Glycerone phosphate. Reaction R01015 (ENC22_24595), as in step 5 of module M00001.
5) D-Glyceraldehyde 3-phosphate + Glycerone phosphate <=> D-Fructose 1,6-bisphosphate. Reaction R01068 (ENC22_22875), as in step 4 of module M00001.
6) D-Fructose 1,6-bisphosphate => D-Fructose 6-phosphate. D-Fructose 1,6-bisphosphate + H2O <=> D-Fructose 6-phosphate + Orthophosphate (R00762, EC 3.1.3.11). Catalysed by fructose-1,6-bisphosphatase I: ENC22_28300.
7) D-Fructose 6-phosphate + D-Glyceraldehyde 3-phosphate <=> D-Erythrose 4-phosphate + D-Xylulose 5-phosphate. Reaction R01067 (tkt), as in step 1 of module M00007.
8) D-Erythrose 4-phosphate + Glycerone phosphate => Sedoheptulose 1,7-bisphosphate. Sedoheptulose 1,7-bisphosphate <=> Glycerone phosphate + D-Erythrose 4-phosphate (R01829, EC 4.1.2.13). Catalysed by fructose-bisphosphate aldolase, class II: ENC22_22875.
9) From the product of step 7: D-Erythrose 4-phosphate + D-Fructose 6-phosphate <=> Sedoheptulose 7-phosphate + D-Glyceraldehyde 3-phosphate. Reaction R08575 (tal), as in step 2 of module M00007.
10) From the product of step 8: Sedoheptulose 1,7-bisphosphate => Sedoheptulose 7-phosphate. Reaction R01845.
11) Sedoheptulose 7-phosphate + D-Glyceraldehyde 3-phosphate <=> D-Ribose 5-phosphate + D-Xylulose 5-phosphate. Reaction R01641 (tkt), as in step 3 of module M00007.
12) D-Ribose 5-phosphate <=> D-Ribulose 5-phosphate. Reaction R01056 (rpiA), as in step 5 of module M00007.
13) From the product of step 11: D-Xylulose 5-phosphate <=> D-Ribulose 5-phosphate. Reaction R01529 (ENC22_26345), as in step 4 of module M00007.
14) D-Ribulose 5-phosphate => D-Ribulose 1,5-bisphosphate. Reaction R01523.

[Citrate cycle (TCA cycle, Krebs cycle) (module M00009, partly present)]
1) Acetyl-CoA + Oxaloacetate <=> Citrate. Reaction R00351 (gltA, ENC22_11625, ENC22_11630), as in step 1 of module M00012.
2) Citrate => Isocitrate. Reaction R01325 (acnA, acnB), as in step 2 of module M00012. Then: Reaction R01900 (acnA, acnB), as in step 3 of module M00012. Alternatively: Citrate <=> Isocitrate (R01324, EC 4.2.1.3). Catalysed by aconitate hydratase: acnA; aconitate hydratase 2 / 2-methylisocitrate dehydratase: acnB.
3) Isocitrate => 2-Oxoglutarate. Reaction R01899 then R00268 or R00267 or R00709.
4) 2-Oxoglutarate + Enzyme N6-(lipoyl)lysine => [Dihydrolipoyllysine-residue succinyltransferase] S-succinyldihydrolipoyllysine. 2-Oxoglutarate + Thiamin diphosphate <=> 3-Carboxy-1-hydroxypropyl-ThPP + CO2 (R00621, EC 1.2.4.2). Catalysed by 2-oxoglutarate dehydrogenase E1 component: ENC22_09125. Then: 3-Carboxy-1-hydroxypropyl-ThPP + Enzyme N6-(lipoyl)lysine <=> [Dihydrolipoyllysine-residue succinyltransferase] S-succinyldihydrolipoyllysine + Thiamin diphosphate (R03316, EC 1.2.4.2). Catalysed by 2-oxoglutarate dehydrogenase E1 component: ENC22_09125. Alternatively: 2-Oxoglutarate + Enzyme N6-(lipoyl)lysine <=> [Dihydrolipoyllysine-residue succinyltransferase] S-succinyldihydrolipoyllysine + CO2 (R01700, EC 1.2.4.2). Catalysed by 2-oxoglutarate dehydrogenase E1 component: ENC22_09125.
5) [Dihydrolipoyllysine-residue succinyltransferase] S-succinyldihydrolipoyllysine => Succinyl-CoA + Enzyme N6-(dihydrolipoyl)lysine. Succinyl-CoA + Enzyme N6-(dihydrolipoyl)lysine <=> CoA + [Dihydrolipoyllysine-residue succinyltransferase] S-succinyldihydrolipoyllysine (R02570, EC 2.3.1.61). Catalysed by 2-oxoglutarate dehydrogenase E2 component (dihydrolipoamide succinyltransferase): odhB (ENC22_09130).
6) Enzyme N6-(dihydrolipoyl)lysine => Enzyme N6-(lipoyl)lysine. Enzyme N6-(dihydrolipoyl)lysine + NAD+ <=> Enzyme N6-(lipoyl)lysine + NADH + H+ (R07618, EC 1.8.1.4). Catalysed by dihydrolipoyl dehydrogenase: ENC22_00720, lpdA.
7) Succinyl-CoA <=> Succinate. ATP + Succinate + CoA <=> ADP + Orthophosphate + Succinyl-CoA (R00405, EC 6.2.1.5). Catalysed by succinyl-CoA synthetase alpha subunit: sucD (ENC22_09145); succinyl-CoA synthetase beta subunit: ENC22_09140.
8) Succinate <=> Fumarate. Reaction R02164 (ENC22_09120, sdhC, sdhD), as in step 6 of module M00982.
9) Fumarate <=> (S)-Malate. Reaction R01082 (ENC22_00085), as in step 7 of module M00982.
10) (S)-Malate => Oxaloacetate. Reaction R00342 (ENC22_20935), as in step 8 of module M00982. Alternatively: Reaction R00361 (mqo), as in step 8 of module M00982.

[Photorespiration (module M00532, partly present)]
1) D-Ribulose 1,5-bisphosphate => 2-Phosphoglycolate + 3-Phospho-D-glycerate. Reaction R03140.
2) 2-Phosphoglycolate => Glycolate. Reaction R01334.
3) Glycolate + Oxygen => Glyoxylate + Hydrogen peroxide. Reaction R00475.
4) Hydrogen peroxide => Oxygen. 2 Hydrogen peroxide <=> Oxygen + 2 H2O (R00009, EC 1.11.1.6). Catalysed by catalase: ENC22_15775.
5) From the product of step 3: Glyoxylate + L-Glutamate => 2-Oxoglutarate + Glycine. Glycine + 2-Oxoglutarate <=> Glyoxylate + L-Glutamate (R00372, EC 2.6.1.44). Catalysed by alanine-glyoxylate transaminase / serine-glyoxylate transaminase / serine-pyruvate transaminase: ENC22_06385.
  Alternative to step 5: Glyoxylate => Glycine. L-Alanine + Glyoxylate <=> Pyruvate + Glycine (R00369, EC 2.6.1.44). Catalysed by alanine-glyoxylate transaminase / serine-glyoxylate transaminase / serine-pyruvate transaminase: ENC22_06385.
6) Glycine => L-Serine. 5,10-Methylenetetrahydrofolate + Glycine + H2O <=> Tetrahydrofolate + L-Serine (R00945, EC 2.1.2.1). Catalysed by glycine hydroxymethyltransferase: ENC22_13100, ENC22_25640.
7) L-Serine + Glyoxylate <=> Hydroxypyruvate + Glycine (R00588, EC 2.6.1.45). Catalysed by alanine-glyoxylate transaminase / serine-glyoxylate transaminase / serine-pyruvate transaminase: ENC22_06385.
8) Hydroxypyruvate => D-Glycerate. D-Glycerate + NAD+ <=> Hydroxypyruvate + NADH + H+ (R01388, EC 1.1.1.29). Catalysed by glycerate dehydrogenase: ENC22_22960.
9) D-Glycerate => 3-Phospho-D-glycerate. Reaction R01514.
10) From the product of step 7: Glycine => Ammonia. Reaction R01221 (gcvP, ENC22_00720, lpdA, gcvT, gcvH, ENC22_28320), as in step 4 of module M00621.

[Further reactions]
  Acetyl-CoA => Malonyl-CoA. ATP + Acetyl-CoA + HCO3- <=> ADP + Orthophosphate + Malonyl-CoA (R00742, EC 6.4.1.2). Catalysed by acetyl-CoA carboxylase, biotin carboxylase subunit: accC (ENC22_25860); acetyl-CoA carboxylase carboxyl transferase subunit alpha: accA (ENC22_21475).
  3-Hydroxypropionyl-CoA => Propenoyl-CoA. 3-Hydroxypropionyl-CoA <=> Propenoyl-CoA + H2O (R03045, EC 4.2.1.17). Catalysed by 3-hydroxyacyl-CoA dehydrogenase / enoyl-CoA hydratase / 3-hydroxybutyryl-CoA epimerase: ENC22_15285, ENC22_20465; 3-hydroxyacyl-CoA dehydrogenase / enoyl-CoA hydratase / 3-hydroxybutyryl-CoA epimerase / enoyl-CoA isomerase: fadB (ENC22_09075).
  Crotonoyl-CoA <=> (S)-3-Hydroxybutanoyl-CoA. (S)-3-Hydroxybutanoyl-CoA <=> Crotonoyl-CoA + H2O (R03026, EC 4.2.1.17). Catalysed by 3-hydroxyacyl-CoA dehydrogenase / enoyl-CoA hydratase / 3-hydroxybutyryl-CoA epimerase: ENC22_15285, ENC22_20465; 3-hydroxyacyl-CoA dehydrogenase / enoyl-CoA hydratase / 3-hydroxybutyryl-CoA epimerase / enoyl-CoA isomerase: fadB.
  (S)-3-Hydroxybutanoyl-CoA <=> Acetoacetyl-CoA. (S)-3-Hydroxybutanoyl-CoA + NAD+ <=> Acetoacetyl-CoA + NADH + H+ (R01975, EC 1.1.1.35). Catalysed by 3-hydroxyacyl-CoA dehydrogenase / enoyl-CoA hydratase / 3-hydroxybutyryl-CoA epimerase: ENC22_15285, ENC22_20465; 3-hydroxyacyl-CoA dehydrogenase / enoyl-CoA hydratase / 3-hydroxybutyryl-CoA epimerase / enoyl-CoA isomerase: fadB.
  Acetoacetyl-CoA <=> Acetyl-CoA. 2 Acetyl-CoA <=> CoA + Acetoacetyl-CoA (R00238, EC 2.3.1.9). Catalysed by acetyl-CoA C-acetyltransferase: ENC22_06590, ENC22_15280, ENC22_20460, ENC22_23665.
  Pyruvate => Phosphoenolpyruvate. ATP + Pyruvate + H2O <=> AMP + Phosphoenolpyruvate + Orthophosphate (R00199, EC 2.7.9.2). Catalysed by pyruvate, water dikinase: ENC22_10050.
  Acetoacetyl-CoA <=> (R)-3-Hydroxybutanoyl-CoA. (R)-3-Hydroxybutanoyl-CoA + NADP+ <=> Acetoacetyl-CoA + NADPH + H+ (R01977, EC 1.1.1.36). Catalysed by acetoacetyl-CoA reductase: phbB (ENC22_07910).
  (R)-3-Hydroxybutanoyl-CoA <=> Crotonoyl-CoA. (R)-3-Hydroxybutanoyl-CoA <=> Crotonoyl-CoA + H2O (R03027, EC 4.2.1.55). Catalysed by 3-hydroxybutyryl-CoA dehydratase: ENC22_18375.
  Pyruvate => Oxaloacetate. ATP + Pyruvate + HCO3- <=> ADP + Orthophosphate + Oxaloacetate (R00344, EC 6.4.1.1). Catalysed by pyruvate carboxylase subunit B: oadA (ENC22_29375).
  beta-D-Glucose 6-phosphate => D-Glucono-1,5-lactone 6-phosphate. beta-D-Glucose 6-phosphate + NAD+ <=> D-Glucono-1,5-lactone 6-phosphate + NADH + H+ (R10907, EC 1.1.1.363). Catalysed by glucose-6-phosphate 1-dehydrogenase: zwf.
  Acetate => Acetyl-CoA. ATP + Acetate + CoA <=> AMP + Diphosphate + Acetyl-CoA (R00235, EC 6.2.1.1). Catalysed by acetyl-CoA synthetase: acs (ENC22_07625), acs (ENC22_08860).
  10-Formyltetrahydrofolate => 5,10-Methenyltetrahydrofolate. 5,10-Methenyltetrahydrofolate + H2O <=> 10-Formyltetrahydrofolate + H+ (R01655, EC 3.5.4.9). Catalysed by methylenetetrahydrofolate dehydrogenase (NADP+) / methenyltetrahydrofolate cyclohydrolase: folD (ENC22_10200).
  5,10-Methenyltetrahydrofolate => 5,10-Methylenetetrahydrofolate. 5,10-Methylenetetrahydrofolate + NADP+ <=> 5,10-Methenyltetrahydrofolate + NADPH (R01220, EC 1.5.1.5). Catalysed by methylenetetrahydrofolate dehydrogenase (NADP+) / methenyltetrahydrofolate cyclohydrolase: folD.
  5,10-Methylenetetrahydrofolate => 5-Methyltetrahydrofolate. 5-Methyltetrahydrofolate + NAD+ <=> 5,10-Methylenetetrahydrofolate + NADH + H+ (R07168, EC 1.5.1.54). Catalysed by methylenetetrahydrofolate reductase (NADH): metF (ENC22_22910).
  Oxaloacetate => Phosphoenolpyruvate. ATP + Oxaloacetate <=> ADP + Phosphoenolpyruvate + CO2 (R00341, EC 4.1.1.49). Catalysed by phosphoenolpyruvate carboxykinase (ATP): ENC22_02355.
  (S)-Malate <=> Pyruvate + CO2. (S)-Malate + NADP+ <=> Pyruvate + CO2 + NADPH + H+ (R00216, EC 1.1.1.40). Catalysed by malate dehydrogenase (oxaloacetate-decarboxylating)(NADP+): ENC22_25720.
  L-Serine => O-Acetyl-L-serine. L-Serine + Acetyl-CoA <=> O-Acetyl-L-serine + CoA (R00586, EC 2.3.1.30). Catalysed by serine O-acetyltransferase: ENC22_26610.
  D-Ribose 5-phosphate <=> 5-Phospho-alpha-D-ribose 1-diphosphate. ATP + D-Ribose 5-phosphate <=> AMP + 5-Phospho-alpha-D-ribose 1-diphosphate (R01049, EC 2.7.6.1). Catalysed by ribose-phosphate pyrophosphokinase: ENC22_03770, ENC22_22080, ENC22_22970.
  Pyruvate => Acetyl-CoA. Pyruvate + CoA + NAD+ <=> Acetyl-CoA + CO2 + NADH + H+ (R00209, EC 1.2.1.104). Catalysed by pyruvate dehydrogenase E1 component: aceE (ENC22_24430); dihydrolipoyl dehydrogenase: ENC22_00720, lpdA; pyruvate dehydrogenase E2 component (dihydrolipoyllysine-residue acetyltransferase): aceF (ENC22_24425).
  2-Oxoglutarate => Succinyl-CoA. 2-Oxoglutarate + CoA + NAD+ <=> Succinyl-CoA + CO2 + NADH + H+ (R08549, EC 1.2.1.105). Catalysed by 2-oxoglutarate dehydrogenase E1 component: ENC22_09125; dihydrolipoyl dehydrogenase: ENC22_00720, lpdA; 2-oxoglutarate dehydrogenase E2 component (dihydrolipoamide succinyltransferase): odhB.
  alpha-D-Glucose 6-phosphate <=> beta-D-Fructose 6-phosphate (R02740, EC 5.3.1.9). Catalysed by glucose-6-phosphate isomerase: ENC22_27105.
  L-Serine => Ammonia + Pyruvate. L-Serine <=> Pyruvate + Ammonia (R00220, EC 4.3.1.17, 4.3.1.19). Catalysed by L-serine dehydratase: ENC22_13105; threonine dehydratase: ENC22_20005, ilvA (ENC22_25330); L-serine/L-threonine ammonia-lyase: ENC22_16310.
  Ammonia => Carbamoyl phosphate. ATP + Ammonia + HCO3- <=> ADP + Carbamoyl phosphate + H2O (R00150, EC 2.7.2.2). Catalysed by carbamate kinase: arcC (ENC22_05765).
  D-Gluconic acid => 6-Phospho-D-gluconate. ATP + D-Gluconic acid <=> ADP + 6-Phospho-D-gluconate (R01737, EC 2.7.1.12). Catalysed by gluconokinase: ENC22_14495.
  Formaldehyde => Formate. S-Formylglutathione + H2O <=> Formate + Glutathione (R00527, EC 3.1.2.12). Catalysed by S-formylglutathione hydrolase: fghA (ENC22_23220).
  Formaldehyde => Formate. S-(Hydroxymethyl)glutathione + NAD+ <=> S-Formylglutathione + NADH + H+ (R06983, EC 1.1.1.284). Catalysed by S-(hydroxymethyl)glutathione dehydrogenase / alcohol dehydrogenase: ENC22_23225.

[Modules complete in this genome]
  Serine biosynthesis, glycerate-3P => serine (M00020)
  Cysteine biosynthesis, serine => cysteine (M00021)
  Citrate cycle, first carbon oxidation, oxaloacetate => 2-oxoglutarate (M00010)
  Citrate cycle, second carbon oxidation, 2-oxoglutarate => oxaloacetate (M00011)
  Glyoxylate cycle (M00012)
  Glycolysis, core module involving three-carbon compounds (M00002)
  PRPP biosynthesis, ribose-5P => PRPP (M00005)
  Glycolysis (Embden-Meyerhof pathway), glucose => pyruvate (M00001)
  Pentose phosphate pathway, non-oxidative phase, fructose-6P => ribose-5P (M00007)
  Entner-Doudoroff pathway, glucose-6P => glyceraldehyde-3P + pyruvate (M00008)
  Glycine cleavage system (M00621)
  Phosphate acetyltransferase-acetate kinase pathway, acetyl-CoA => acetate (M00579)
  Pyruvate oxidation, pyruvate => acetyl-CoA (M00307)
  Methylcitrate cycle (M00982)
